One subsystem of SRR9220057.asm1 (Gibbons-Lab/2021_microbiome_course_data), a genome-scale metabolic model of an organism or community that the file does not name: 20 reactions and 50 genes.
The model file names no subsystems; reactions are grouped by the subsystem or pathway that their identifiers have in BiGG, VMH, KEGG or MetaCyc, so a group may be only a fragment of its pathway.

1. AADb
   Acetate + ATP <-> Acetyl-adenylate + Diphosphate  (cytosol)
   Genes: k141_1766_4

2. AADa
   Acetyl-adenylate + Coenzyme A <-> Acetyl-CoA + AMP  (cytosol)
   Genes: k141_1766_4

3. Acetaldehyde dehydrogenase (acetylating), EC 1.2.1.10
   Acetaldehyde + Coenzyme A + Nicotinamide adenine dinucleotide <-> Acetyl-CoA + H+ + Nicotinamide adenine dinucleotide - reduced  (cytosol)
   Genes: k141_1511_23 or k141_3102_43 or k141_876_15 or k141_987_10

4. Phosphotransacetylase, EC 2.3.1.8
   Acetyl-CoA + Phosphate <-> Acetyl phosphate + Coenzyme A  (cytosol)
   Genes: k141_1155_110 or k141_1614_4 or k141_3102_46

5. Acetate kinase, EC 2.7.2.1, 2.7.2.15
   Acetate + ATP <-> Acetyl phosphate + ADP  (cytosol)
   Genes: k141_1155_109 or k141_1496_9 or k141_1766_157 or k141_861_20

6. Succinyl-CoA:acetate CoA transferase, EC 2.8.3.18
   Acetate + Succinyl-CoA <-> Acetyl-CoA + Succinate  (cytosol)
   Genes: k141_858_4

7. 2-alpha-Hydroxyethylthiamine diphosphate lipoamide
   Hydroxy ethyl Thiamin diphosphate + Lipoamide <-> S-Acetyldihydrolipoamide + Thiamine diphosphate  (cytosol)
   Genes: k141_2740_23

8. Acetyl-CoA synthetase, EC 6.2.1.1
   Acetate + ATP + Coenzyme A -> Acetyl-CoA + AMP + Diphosphate  (cytosol)
   Genes: k141_1342_1 or k141_1766_4

9. Alcohol dehydrogenase (L-lactaldehyde), EC 1.1.1.21, 1.1.1.6, 1.1.1.78
   L-Lactaldehyde + Nicotinamide adenine dinucleotide <-> H+ + Methylglyoxal + Nicotinamide adenine dinucleotide - reduced  (cytosol)
   Genes: k141_333_28 or k141_703_1 or k141_987_15

10. Aldose reductase (acetol)
   Acetol cytosol + H+ + Nicotinamide adenine dinucleotide phosphate - reduced -> (S)-Propane-1,2-diol + Nicotinamide adenine dinucleotide phosphate  (cytosol)
   Genes: k141_1496_3 or k141_1511_24

11. (S)-Malate:(acceptor) oxidoreductase, EC 1.1.5.4
   Flavin adenine dinucleotide oxidized + L-Malate -> Flavin adenine dinucleotide reduced + Oxaloacetate  (cytosol)
   Genes: k141_1155_20

12. Oxaloacetate decarboxylase, EC 1.1.1.38, 1.1.1.40, 4.1.1.3
   H+ + Oxaloacetate -> CO2 + Pyruvate  (cytosol)
   Genes: k141_1614_4 or k141_1766_156

13. D-lactate dehydrogenase, EC 1.1.1.28
   D-Lactate + Nicotinamide adenine dinucleotide <-> H+ + Nicotinamide adenine dinucleotide - reduced + Pyruvate  (cytosol)
   Genes: k141_2704_4 or k141_376_9 or k141_517_3 or k141_588_18 or k141_847_3

14. Pyruvate formate lyase, EC 2.3.1.54
   Coenzyme A + Pyruvate -> Acetyl-CoA + Formate  (cytosol)
   Genes: k141_123_6 or k141_1496_15 or k141_2900_60 or (k141_123_6 and k141_123_7) or (k141_123_7 and k141_2900_60) or (k141_123_7 and k141_861_19) or (k141_1496_15 and k141_1496_16) or (k141_1496_15 and k141_627_3) or (k141_1496_16 and k141_60_56) or (k141_2522_55 and k141_2522_56) or (k141_60_56 and k141_60_57) or (k141_123_6 and k141_123_7 and k141_2900_60)

15. Pyruvate flavodoxin oxidoreductase, EC 1.2.7.-, 1.2.7.1
   Coenzyme A + Flavodoxin (oxidized) - obsolete + H+ + Pyruvate -> Acetyl-CoA + CO2 + Flavodoxin (reduced) - obsolete  (cytosol)
   Genes: (k141_2704_7 and k141_2730_38) or (k141_2704_7 and k141_858_30)

16. D-Lactaldehyde NAD+ oxidoreductase (glutathione-formylating)
   Reduced glutathione + D-Lactaldehyde + Nicotinamide adenine dinucleotide <-> H+ + (R)-S-Lactoylglutathione + Nicotinamide adenine dinucleotide - reduced  (cytosol)
   Genes: k141_987_15

17. L LACD
   2 Ferricytochrome c C42H52FeN8O6S2 + L-Lactate -> 2 Ferrocytochrome c C42H53FeN8O6S2 + Pyruvate  (cytosol)
   Genes: k141_3189_58

18. Sodium transport out via ABC system, EC 3.6.3.15, 3.6.3.7
   ATP [cytosol] + H2O [cytosol] + Sodium [cytosol] -> ADP [cytosol] + H+ [cytosol] + Sodium [extracellular space] + Phosphate [cytosol]
   Genes: k141_1856_152

19. Alcohol dehydrogenase  reverse rxn  acetaldehyde   ethanol, EC 1.1.1.1, 1.1.1.71
   Acetaldehyde + H+ + Nicotinamide adenine dinucleotide - reduced <-> Ethanol + Nicotinamide adenine dinucleotide  (cytosol)
   Genes: k141_1720_22 or k141_1740_10 or k141_2562_5 or k141_2734_11 or k141_2900_24 or k141_796_22 or k141_987_15

20. Alcohol dehydrogenase (ethanol), EC 1.1.1.1, 1.1.1.71
   Ethanol + Nicotinamide adenine dinucleotide <-> Acetaldehyde + H+ + Nicotinamide adenine dinucleotide - reduced  (cytosol)
   Genes: k141_1496_3 or k141_1740_10 or k141_2734_11 or k141_3102_41 or k141_703_1 or k141_876_15 or k141_987_15

Subsystem: Pyruvate metabolism